Pathway: Alanine, aspartate and glutamate metabolism - Bacillus subtilis subsp. spizizenii W23
KEGG pathway bss00250
Organism: Bacillus subtilis subsp. spizizenii W23 (Prokaryotes > Bacteria > Bacilli > Bacillus)
Derived from the reference map by orthology, which does not show that the pathway is active here.
Class: Metabolism > Amino acid metabolism

## GABA (gamma-Aminobutyrate) shunt (module M00027, partly present)
1. L-Glutamate => 4-Aminobutanoate. Reaction R00261. No gene is listed for this step.
2. 4-Aminobutanoate <=> Succinate semialdehyde. 4-Aminobutanoate + 2-Oxoglutarate <=> Succinate semialdehyde + L-Glutamate (R01648, EC 2.6.1.19). Catalysed by 4-aminobutyrate aminotransferase / (S)-3-amino-2-methylpropionate transaminase / 5-aminovalerate transaminase: gabT (BSUW23_02015).
3. Succinate semialdehyde => Succinate. Succinate semialdehyde + NAD+ + H2O <=> Succinate + NADH + H+ (R00713, EC 1.2.1.16). Catalysed by succinate-semialdehyde dehydrogenase / glutarate-semialdehyde dehydrogenase: gabD (BSUW23_02020). Alternatively: Succinate semialdehyde + NADP+ + H2O <=> Succinate + NADPH + H+ (R00714, EC 1.2.1.16, 1.2.1.79). Catalysed by succinate-semialdehyde dehydrogenase / glutarate-semialdehyde dehydrogenase: gabD.

## Further reactions
- L-Glutamate <=> Ammonia + 2-Oxoglutarate. L-Glutamate + NAD+ + H2O <=> 2-Oxoglutarate + Ammonia + NADH + H+ (R00243, EC 1.4.1.2). Catalysed by glutamate dehydrogenase: gudB (BSUW23_11275), rocG (BSUW23_18665).
- L-Glutamate <=> Ammonia + 2-Oxoglutarate. L-Glutamate + NADP+ + H2O <=> 2-Oxoglutarate + Ammonia + NADPH + H+ (R00248, EC 1.4.1.13). Catalysed by glutamate synthase (NADPH) large chain: gltA (BSUW23_09820); glutamate synthase (NADPH) small chain: gltD (BSUW23_09815).
- L-Glutamine + 2-Oxoglutarate => L-Glutamate. 2 L-Glutamate + NADP+ <=> L-Glutamine + 2-Oxoglutarate + NADPH + H+ (R00114, EC 1.4.1.13). Catalysed by glutamate synthase (NADPH) large chain: gltA; glutamate synthase (NADPH) small chain: gltD.
- L-Glutamate => L-Glutamine. ATP + L-Glutamate + Ammonia <=> ADP + Orthophosphate + L-Glutamine (R00253, EC 6.3.1.2). Catalysed by glutamine synthetase: glnA (BSUW23_08985).
- L-Glutamine => Ammonia + L-Glutamate. L-Glutamine + H2O <=> L-Glutamate + Ammonia (R00256, EC 3.5.1.2, 6.3.5.5). Catalysed by glutaminase: glsA (BSUW23_01235), ylaM (BSUW23_07635); carbamoyl-phosphate synthase large subunit: carB (BSUW23_05680), pyrAB (BSUW23_07990); carbamoyl-phosphate synthase small subunit: carA (BSUW23_05675), pyrAA (BSUW23_07985); phosphoribosylformylglycinamidine synthase subunit PurQ / glutaminase: purQ (BSUW23_03280).
- L-Glutamine => Carbamoyl phosphate. 2 ATP + L-Glutamine + HCO3- + H2O <=> 2 ADP + Orthophosphate + L-Glutamate + Carbamoyl phosphate (R00575, EC 6.3.5.5). Catalysed by carbamoyl-phosphate synthase large subunit: carB, pyrAB; carbamoyl-phosphate synthase small subunit: carA, pyrAA.
- 2-Oxoglutaramate => 2-Oxoglutarate. 2-Oxoglutaramate + H2O <=> 2-Oxoglutarate + Ammonia (R00269, EC 3.5.1.3). Catalysed by omega-amidase: mtnU (BSUW23_06970).
- L-Glutamine => D-Glucosamine 6-phosphate. L-Glutamine + D-Fructose 6-phosphate <=> L-Glutamate + D-Glucosamine 6-phosphate (R00768, EC 2.6.1.16). Catalysed by glutamine---fructose-6-phosphate transaminase (isomerizing): glmS (BSUW23_00920).
- L-Glutamine => 5-Phosphoribosylamine. 5-Phosphoribosylamine + Diphosphate + L-Glutamate <=> L-Glutamine + 5-Phospho-alpha-D-ribose 1-diphosphate + H2O (R01072, EC 2.4.2.14). Catalysed by amidophosphoribosyltransferase: purF (BSUW23_03290).
- (S)-1-Pyrroline-5-carboxylate <=> L-Glutamate. (S)-1-Pyrroline-5-carboxylate + NAD+ + 2 H2O <=> L-Glutamate + NADH + H+ (R00707, EC 1.2.1.88). Catalysed by 1-pyrroline-5-carboxylate dehydrogenase: ycgN (BSUW23_01640), rocA (BSUW23_18660).
- (S)-1-Pyrroline-5-carboxylate <=> L-Glutamate. (S)-1-Pyrroline-5-carboxylate + NADP+ + 2 H2O <=> L-Glutamate + NADPH + H+ (R00708, EC 1.2.1.88). Catalysed by 1-pyrroline-5-carboxylate dehydrogenase: ycgN, rocA.
- Pyruvate => L-Alanine. L-Alanine + NAD+ + H2O <=> Pyruvate + Ammonia + NADH + H+ (R00396, EC 1.4.1.1). Catalysed by alanine dehydrogenase: ald (BSUW23_15525).
- 2-Oxosuccinamate => Oxaloacetate. 2-Oxosuccinamate + H2O <=> Oxaloacetate + Ammonia (R00348, EC 3.5.1.3). Catalysed by omega-amidase: mtnU.
- L-Aspartate <=> Oxaloacetate. L-Aspartate + 2-Oxoglutarate <=> Oxaloacetate + L-Glutamate (R00355, EC 2.6.1.1). Catalysed by aspartate aminotransferase: aspB (BSUW23_10970); aspartate aminotransferase: yhdR (BSUW23_04840).
- L-Aspartate => Oxaloacetate. L-Aspartate + H2O + Oxygen <=> Oxaloacetate + Ammonia + Hydrogen peroxide (R00357, EC 1.4.3.16, 1.4.3.2). Catalysed by L-aspartate oxidase: nadB (BSUW23_13495); L-amino-acid oxidase: yobN (BSUW23_10185).
- L-Asparagine => L-Aspartate. L-Asparagine + H2O <=> L-Aspartate + Ammonia (R00485, EC 3.5.1.1). Catalysed by L-asparaginase: ansA (BSUW23_11585).
- L-Aspartate => Fumarate. L-Aspartate <=> Fumarate + Ammonia (R00490, EC 4.3.1.1). Catalysed by aspartate ammonia-lyase: aspA (BSUW23_11580).
- L-Aspartate <=> L-Asparagine. ATP + L-Aspartate + L-Glutamine + H2O <=> AMP + Diphosphate + L-Asparagine + L-Glutamate (R00578, EC 6.3.5.4). Catalysed by asparagine synthase (glutamine-hydrolysing): asnO (BSUW23_05470), asnB (BSUW23_14810).
- L-Aspartate => N6-(1,2-Dicarboxyethyl)-AMP. GTP + IMP + L-Aspartate <=> GDP + Orthophosphate + N6-(1,2-Dicarboxyethyl)-AMP (R01135, EC 6.3.4.4). Catalysed by adenylosuccinate synthase: purA (BSUW23_20165).
- N6-(1,2-Dicarboxyethyl)-AMP => Fumarate. N6-(1,2-Dicarboxyethyl)-AMP <=> Fumarate + AMP (R01083, EC 4.3.2.2). Catalysed by adenylosuccinate lyase: purB (BSUW23_03265).
- L-Aspartate => N-Carbamoyl-L-aspartate. Carbamoyl phosphate + L-Aspartate <=> Orthophosphate + N-Carbamoyl-L-aspartate (R01397, EC 2.1.3.2). Catalysed by aspartate carbamoyltransferase catalytic subunit: pyrB (BSUW23_07975).
- L-Aspartate => N-(L-Arginino)succinate. ATP + L-Citrulline + L-Aspartate <=> AMP + Diphosphate + N-(L-Arginino)succinate (R01954, EC 6.3.4.5). Catalysed by argininosuccinate synthase: argG (BSUW23_14265).
- N-(L-Arginino)succinate => Fumarate. N-(L-Arginino)succinate <=> Fumarate + L-Arginine (R01086, EC 4.3.2.1). Catalysed by argininosuccinate lyase: argH (BSUW23_14260).

## Compounds on the reference map, across all species
Ammonia; Pyruvate; L-Glutamate; 2-Oxoglutarate; Oxaloacetate; L-Alanine; Succinate; L-Aspartate; L-Glutamine; Fumarate; L-Asparagine; Citrate; Carbamoyl phosphate; Succinate semialdehyde; 4-Aminobutanoate; D-Glucosamine 6-phosphate; D-Aspartate; N-Carbamoyl-L-aspartate; 2-Oxoglutaramate; N-Acetyl-L-aspartate; 2-Oxosuccinamate; 5-Phosphoribosylamine; N-(L-Arginino)succinate; N6-(1,2-Dicarboxyethyl)-AMP; (S)-1-Pyrroline-5-carboxylate; N-Acetylaspartylglutamate; beta-Citryl-L-glutamate; N-Acetylaspartylglutamylglutamate

## Related pathways
- Glycolysis / Gluconeogenesis; Citrate cycle (TCA cycle); Arginine biosynthesis; Purine metabolism; Pyrimidine metabolism; Glycine, serine and threonine metabolism; Monobactam biosynthesis; Lysine biosynthesis; Arginine and proline metabolism; Histidine metabolism; beta-Alanine metabolism; Cyanoamino acid metabolism; D-Amino acid metabolism; Glutathione metabolism; Amino sugar and nucleotide sugar metabolism; Pyruvate metabolism; Glyoxylate and dicarboxylate metabolism; Butanoate metabolism; C5-Branched dibasic acid metabolism; Nicotinate and nicotinamide metabolism; Pantothenate and CoA biosynthesis; Porphyrin metabolism; Nitrogen metabolism
